kegg:Fatty acid elongation in Pseudomonas putida KT2440
Subsystem of Pseudomonas putida KT2440 merged with RP_model_1_4 (brsynth/rptools), a genome-scale metabolic model of Pseudomonas putida KT2440. It holds 18 reactions and 5 genes.

1. R67BB47C9, EC 4.2.1.17, 4.2.1.74
   H2O + (2E)-octenoyl-CoA <=> (3S)-hydroxyoctanoyl-CoA  (cytoplasm)
   Genes: FADB_PSEPK or Q88KS2_PSEPK

2. RB39DA4D5, EC 1.1.1.211, 1.1.1.35
   (3S)-hydroxyoctanoyl-CoA + NAD(+) => H(+) + NADH + 3-oxooctanoyl-CoA  (cytoplasm)
   Genes: FADB_PSEPK or Q88KS5_PSEPK

3. R6861B226, EC 2.3.1.16
   CoA + 3-oxooctanoyl-CoA => acetyl-CoA + hexanoyl-CoA  (cytoplasm)
   Genes: FADA_PSEPK

4. R8CBB9B30, EC 4.2.1.17, 4.2.1.74
   H2O + (2E)-decenoyl-CoA <=> (3S)-hydroxydecanoyl-CoA  (cytoplasm)
   Genes: FADB_PSEPK or Q88KS2_PSEPK

5. R48F8F58C, EC 1.1.1.211, 1.1.1.35
   (3S)-hydroxydecanoyl-CoA + NAD(+) => H(+) + NADH + 3-oxodecanoyl-CoA  (cytoplasm)
   Genes: FADB_PSEPK or Q88KS5_PSEPK

6. RF847B611, EC 2.3.1.16, 2.3.1.9
   CoA + 3-oxodecanoyl-CoA => acetyl-CoA + octanoyl-CoA  (cytoplasm)
   Genes: FADA_PSEPK

7. R975BEC99, EC 4.2.1.17, 4.2.1.74
   H2O + (2E)-hexenoyl-CoA <=> (3S)-hydroxyhexanoyl-CoA  (cytoplasm)
   Genes: FADB_PSEPK or Q88KS2_PSEPK

8. R1DCB29B0, EC 1.1.1.211, 1.1.1.35
   (3S)-hydroxyhexanoyl-CoA + NAD(+) => H(+) + NADH + 3-oxohexanoyl-CoA  (cytoplasm)
   Genes: FADB_PSEPK or Q88KS5_PSEPK

9. R43D1C646, EC 2.3.1.16, 2.3.1.9
   CoA + 3-oxohexanoyl-CoA => acetyl-CoA + butanoyl-CoA  (cytoplasm)
   Genes: FADA_PSEPK or Q88KS4_PSEPK

10. RA80674D8, EC 4.2.1.17, 4.2.1.74
   H2O + (2E)-tetradecenoyl-CoA <=> (3S)-hydroxytetradecanoyl-CoA  (cytoplasm)
   Genes: FADB_PSEPK or Q88KS2_PSEPK

11. R6FFDB8FA, EC 1.1.1.211, 1.1.1.35
   (3S)-hydroxytetradecanoyl-CoA + NAD(+) => H(+) + NADH + 3-oxotetradecanoyl-CoA  (cytoplasm)
   Genes: FADB_PSEPK or Q88KS5_PSEPK

12. RBFDCF42D, EC 2.3.1.16, 2.3.1.9
   CoA + 3-oxotetradecanoyl-CoA => acetyl-CoA + dodecanoyl-CoA  (cytoplasm)
   Genes: FADA_PSEPK

13. RA945FE75, EC 4.2.1.17, 4.2.1.74
   H2O + (2E)-dodecenoyl-CoA <=> (3S)-hydroxydodecanoyl-CoA  (cytoplasm)
   Genes: FADB_PSEPK or Q88KS2_PSEPK

14. R9A50FE7, EC 1.1.1.211, 1.1.1.35
   (3S)-hydroxydodecanoyl-CoA + NAD(+) => H(+) + NADH + 3-oxododecanoyl-CoA  (cytoplasm)
   Genes: FADB_PSEPK or Q88KS5_PSEPK

15. RC85FD4B5, EC 2.3.1.16
   CoA + 3-oxododecanoyl-CoA => acetyl-CoA + decanoyl-CoA  (cytoplasm)
   Genes: FADA_PSEPK

16. RC4625E33, EC 4.2.1.17, 4.2.1.74
   H2O + (2E)-hexadecenoyl-CoA <=> (3S)-hydroxyhexadecanoyl-CoA  (cytoplasm)
   Genes: FADB_PSEPK or Q88KS2_PSEPK

17. R6CB7CBB6, EC 1.1.1.211, 1.1.1.35
   NAD(+) + (3S)-hydroxyhexadecanoyl-CoA => H(+) + NADH + 3-oxohexadecanoyl-CoA  (cytoplasm)
   Genes: FADB_PSEPK or Q88KS5_PSEPK

18. R8A69C2F0, EC 2.3.1.155, 2.3.1.16, 2.3.1.9
   CoA + 3-oxohexadecanoyl-CoA => acetyl-CoA + tetradecanoyl-CoA  (cytoplasm)
   Genes: FADA_PSEPK